# Cardiolipin Biosynthesis CL(18:1(11Z)/18:0/22:5(4Z,7Z,10Z,13Z,16Z)/18:1(9Z)) (SMP0078725, PW079741)

Organism: Bos taurus
Category: Metabolite Pathway / Metabolic
Propagated by homology from SMP0028527

## Summary
Cardiolipin (CL) is an important component of the inner mitochondrial membrane where it constitutes about 20% of the total lipid composition. It is essential for the optimal function of numerous enzymes that are involved in mitochondrial energy metabolism. (Wikipedia) Cardiolipin biosynthesis occurs mainly in the mitochondria, but there also exists an alternative synthesis route for CDP-diacylglycerol that takes place in the endoplasmic reticulum. This second route may supplement this pathway. All membrane-localized enzymes are coloured dark green in the image. First, dihydroxyacetone phosphate (or glycerone phosphate) from glycolysis is used by the cytosolic enzyme glycerol-3-phosphate dehydrogenase [NAD(+)] to synthesize sn-glycerol 3-phosphate. Second, the mitochondrial outer membrane enzyme glycerol-3-phosphate acyltransferase esterifies an acyl-group to the sn-1 position of sn-glycerol 3-phosphate to form 1-acyl-sn-glycerol 3-phosphate (lysophosphatidic acid or LPA). Third, the enzyme 1-acyl-sn-glycerol-3-phosphate acyltransferase converts LPA into phosphatidic acid (PA or 1,2-diacyl-sn-glycerol 3-phosphate) by esterifying an acyl-group to the sn-2 position of the glycerol backbone. PA is then transferred to the inner mitochondrial membrane to continue cardiolipin synthesis. Fourth, magnesium-dependent phosphatidate cytidylyltransferase catalyzes the conversion of PA into CDP-diacylglycerol. Fifth, CDP-diacylglycerol--glycerol-3-phosphate 3-phosphatidyltransferase synthesizes phosphatidylglycerophosphate (PGP). Sixth, phosphatidylglycerophosphatase and protein-tyrosine phosphatase dephosphorylates PGP to form phosphatidylglycerol (PG). Last, cardiolipin synthase catalyzes the synthesis of cardiolipin by transferring a phosphatidyl group from a second CDP-diacylglycerol to PG. It requires a divalent metal cation cofactor.

## Proteins
Glycerol-3-phosphate dehydrogenase [NAD(+)], cytoplasmic (GPD1, Q5EA88); Phosphatidate cytidylyltransferase 2 (CDS2, A0JNC1); Dihydroxyacetone phosphate acyltransferase (GNPAT, A4IF87); CDP-diacylglycerol--glycerol-3-phosphate 3-phosphatidyltransferase, mitochondrial (PGS1, Q2KJ28); CRLS1 protein (CRLS1, A5PJS7); Protein tyrosine phosphatase, mitochondrial 1 (PTPMT1, Q2NKZ7); 1-acyl-sn-glycerol-3-phosphate acyltransferase delta (AGPAT4, Q5E9R2)

## Metabolites
CDP-DG(18:1(11Z)/18:0); CDP-DG(22:5(4Z,7Z,10Z,13Z,16Z)/18:1(9Z)); CL(18:1(11Z)/18:0/22:5(4Z,7Z,10Z,13Z,16Z)/18:1(9Z)); Coenzyme A; Cytidine monophosphate; Cytidine triphosphate; Dihydroxyacetone phosphate; Glycerol 3-phosphate; Hydrogen Ion; LPA(18:1(11Z)/0:0); NAD; NADH; PA(18:1(11Z)/18:0); PG(18:1(11Z)/18:0); PGP(18:1(11Z)/18:0); Phosphate; Pyrophosphate; Stearoyl-CoA; Water; cis-Vaccenoyl-CoA

## Reactions and transport
1. NADH + Dihydroxyacetone phosphate + Hydrogen Ion => NAD + Glycerol 3-phosphate; catalysed by Glycerol-3-phosphate dehydrogenase [NAD(+)], cytoplasmic (GPD1)
2. Glycerol 3-phosphate + cis-Vaccenoyl-CoA => Coenzyme A + LPA(18:1(11Z)/0:0); catalysed by Dihydroxyacetone phosphate acyltransferase (GNPAT)
3. Stearoyl-CoA + LPA(18:1(11Z)/0:0) => Coenzyme A + PA(18:1(11Z)/18:0); catalysed by 1-acyl-sn-glycerol-3-phosphate acyltransferase delta (AGPAT4)
4. Transport: PA(18:1(11Z)/18:0) [Mitochondrial Outer Membrane] => PA(18:1(11Z)/18:0) [Mitochondrial Inner Membrane]
5. Cytidine triphosphate + PA(18:1(11Z)/18:0) => CDP-DG(18:1(11Z)/18:0) + Pyrophosphate; catalysed by Phosphatidate cytidylyltransferase 2 (CDS2); EC 2.7.7.41
6. CDP-DG(18:1(11Z)/18:0) + Glycerol 3-phosphate => Cytidine monophosphate + PGP(18:1(11Z)/18:0); catalysed by CDP-diacylglycerol--glycerol-3-phosphate 3-phosphatidyltransferase, mitochondrial (PGS1); EC 2.7.8.5
7. Water + PGP(18:1(11Z)/18:0) => Phosphate + PG(18:1(11Z)/18:0); catalysed by Protein tyrosine phosphatase, mitochondrial 1 (PTPMT1)
8. CDP-DG(22:5(4Z,7Z,10Z,13Z,16Z)/18:1(9Z)) + PG(18:1(11Z)/18:0) => Cytidine monophosphate + CL(18:1(11Z)/18:0/22:5(4Z,7Z,10Z,13Z,16Z)/18:1(9Z)); catalysed by CRLS1 protein (CRLS1)

## Linked pathways
Glycolysis via Dihydroxyacetone phosphate

## References
PMID 22409430, PMID 16305752, PMID 19393038